One subsystem of AGORA2 Enterococcus faecalis ATCC 19433, a genome-scale metabolic model of Enterococcus faecalis ATCC 19433, version 2.01: 11 reactions and 1 gene.

reaction | equation | compartment | EC | gene rule | PMID
Cobinamide adenyltransferase | ATP + Cobinamide + proton ⇌ Adenosyl cobinamide + triphosphate(5-) | cytosol | 2.5.1.17 | - | -
Adenosyl cobinamide kinase | Adenosyl cobinamide + ATP → Adenosyl cobinamide phosphate + ADP + proton | cytosol | 2.7.1.156 | - | -
Adenosyl cobinamide phosphate guanyltransferase | Adenosyl cobinamide phosphate + GTP + proton → Adenosine-GDP-cobinamide + Diphosphate | cytosol | 2.7.1.156 | - | -
Adenosylcobalamin 5-phosphate synthase | Adenosine-GDP-cobinamide + N1-(alpha-D-ribosyl)-5,6-dimethylbenzimidazole → Adenosylcobalamin + GMP + proton | cytosol | 3.1.3.73 | - | -
Oxygen Independent coproporphyrinogen-III oxidase | 2 S-Adenosyl-L-methionine + Coproporphyrinogen III → 2 Carbon dioxide + 2 5-Deoxyadenosine + 2 L-methionine + Protoporphyrinogen IX | cytosol | 1.3.99.22 | - | -
protoporphyrinogen oxidase (anaerobic) | 3 Fumarate + Protoporphyrinogen IX → Protoporphyrin + 3 Succinate | cytosol | 1.3.3.4 | - | -
cob(I)yrinic acid a,c-diamide adenosyltransferase | ATP + Cob(I)yrinate a,c diamide + proton → Adenosyl cobyrinate diamide + triphosphate(5-) | cytosol | 2.5.1.17 | 1169286.3.1437_31.peg | -
alpha-ribazole 5-phosphate phosphatase | N1-(5-Phospho-alpha-D-ribosyl)-5,6-dimethylbenzimidazole + Water → hydrogenphosphate + N1-(alpha-D-ribosyl)-5,6-dimethylbenzimidazole | cytosol | 3.1.3.- | - | -
uroporphyrinogen methyltransferase | 2 S-Adenosyl-L-methionine + Uroporphyrinogen III → 2 S-Adenosyl-L-homocysteine + dihydrosirohydrochlorin + proton | cytosol | 2.1.1.107 | - | -
sirohydrochlorin dehydrogenase (NAD) | dihydrosirohydrochlorin + Nicotinamide adenine dinucleotide → proton + Nicotinamide adenine dinucleotide - reduced + sirohydrochlorin | cytosol | 1.3.1.76, 2.1.1.107 | - | -
sirohydrochlorin ferrochelatase | Fe2+ + sirohydrochlorin → 3 proton + Siroheme | cytosol | 2.1.1.107, 1.3.1.76, 4.99.1.4 | - | -

Subsystem: Vitamin B12 metabolism